One subsystem of EMBL GEMs Wolbachia endosymbiont of Dactylopius coccus wDacA, a genome-scale metabolic model of Wolbachia endosymbiont of Dactylopius coccus wDacA: 61 reactions and 5 genes.
The model file names no subsystems; reactions are grouped by the subsystem or pathway that their identifiers have in BiGG, VMH, KEGG or MetaCyc, so a group may be only a fragment of its pathway.

- 1,2-Diacyl-sn-glycerol (didodecanoyl, n-C12:0) [periplasm] → 1,2-Diacyl-sn-glycerol (didodecanoyl, n-C12:0) [cytosol]. 1,2 diacylglycerol transport via flipping (periplasm to cytoplasm, n-C12:0), no gene assigned.
- 1,2-Diacyl-sn-glycerol (ditetradecanoyl, n-C14:0) [periplasm] → 1,2-Diacyl-sn-glycerol (ditetradecanoyl, n-C14:0) [cytosol]. 1,2 diacylglycerol transport via flipping (periplasm to cytoplasm, n-C14:0), no gene assigned.
- 1,2-Diacyl-sn-glycerol (ditetradec-7-enoyl, n-C14:1) [periplasm] → 1,2-Diacyl-sn-glycerol (ditetradec-7-enoyl, n-C14:1) [cytosol]. 1,2 diacylglycerol transport via flipping (periplasm to cytoplasm, n-C14:1), no gene assigned.
- 1,2-Diacyl-sn-glycerol (dihexadecanoyl, n-C16:0) [periplasm] → 1,2-Diacyl-sn-glycerol (dihexadecanoyl, n-C16:0) [cytosol]. 1,2 diacylglycerol transport via flipping (periplasm to cytoplasm, n-C16:0), no gene assigned.
- 1,2-Diacyl-sn-glycerol (dihexadec-9-enoyl, n-C16:1) [periplasm] → 1,2-Diacyl-sn-glycerol (dihexadec-9-enoyl, n-C16:1) [cytosol]. 1,2 diacylglycerol transport via flipping (periplasm to cytoplasm, n-C16:1), no gene assigned.
- 1,2-Diacyl-sn-glycerol (dioctadecanoyl, n-C18:0) [periplasm] → 1,2-Diacyl-sn-glycerol (dioctadecanoyl, n-C18:0) [cytosol]. 1,2 diacylglycerol transport via flipping (periplasm to cytoplasm, n-C18:0), no gene assigned.
- 1,2-Diacyl-sn-glycerol (dioctadec-11-enoyl, n-C18:1) [periplasm] → 1,2-Diacyl-sn-glycerol (dioctadec-11-enoyl, n-C18:1) [cytosol]. 1,2 diacylglycerol transport via flipping (periplasm to cytoplasm, n-C18:1), no gene assigned.
- 2-dodecanoyl-sn-glycerol 3-phosphate [periplasm] → 2-dodecanoyl-sn-glycerol 3-phosphate [cytosol]. 2-Acyl-sn-glycero-3-phosphatidate (n-C12:0) transporter via facilitated diffusion (periplasm), no gene assigned.
- 2-tetradec-7-enoyl-sn-glycerol 3-phosphate [periplasm] → 2-tetradec-7-enoyl-sn-glycerol 3-phosphate [cytosol]. 2-Acyl-sn-glycero-3-phosphatidate (n-C14:1) transporter via facilitated diffusion (periplasm), no gene assigned.
- 2-hexadecanoyl-sn-glycerol 3-phosphate [periplasm] → 2-hexadecanoyl-sn-glycerol 3-phosphate [cytosol]. 2-Acyl-sn-glycero-3-phosphatidate (n-C16:0) transporter via facilitated diffusion (periplasm), no gene assigned.
- 2-hexadec-9-enoyl-sn-glycerol 3-phosphate [periplasm] → 2-hexadec-9-enoyl-sn-glycerol 3-phosphate [cytosol]. 2-Acyl-sn-glycero-3-phosphatidate (n-C16:1) transporter via facilitated diffusion (periplasm), no gene assigned.
- 2-octadecanoyl-sn-glycerol 3-phosphate [periplasm] → 2-octadecanoyl-sn-glycerol 3-phosphate [cytosol]. 2-Acyl-sn-glycero-3-phosphatidate (n-C18:0) transporter via facilitated diffusion (periplasm), no gene assigned.
- 2-octadec-11-enoyl-sn-glycerol 3-phosphate [periplasm] → 2-octadec-11-enoyl-sn-glycerol 3-phosphate [cytosol]. 2-Acyl-sn-glycero-3-phosphatidate (n-C18:1) transporter via facilitated diffusion (periplasm), no gene assigned.
- 2-Acyl-sn-glycero-3-phosphoglycerol (n-C14:0) [periplasm] → 2-Acyl-sn-glycero-3-phosphoglycerol (n-C14:0) [cytosol]. 2-Acyl-sn-glycero-3-phosphoglycerol (n-C14:0) transporter via facilitated diffusion (periplasm), no gene assigned.
- 2-Oxoglutarate [periplasm] + H+ [periplasm] ⇌ 2-Oxoglutarate [cytosol] + H+ [cytosol]. 2-oxoglutarate reversible transport via symport (periplasm), encoded by WP_064125393.1.
- ATP [cytosol] + H2O [cytosol] + D-Alanyl-D-alanine [periplasm] → ADP [cytosol] + D-Alanyl-D-alanine [cytosol] + H+ [cytosol] + Phosphate [cytosol]. D-alanyl-D-alanine (DalaDala) transport via ABC system (periplasm), no gene assigned.
- Agmatine [cytosol] + L-Arginine [periplasm] ⇌ L-Arginine [cytosol] + Agmatine [periplasm]. Arginine/agmatine antiport (periplasm), encoded by WP_064125558.1.
- Ornithine [cytosol] + L-Arginine [periplasm] ⇌ L-Arginine [cytosol] + Ornithine [periplasm]. Arginine/ornithine antiporter (periplasm), no gene assigned.
- Ornithine [cytosol] + Putrescine [periplasm] ⇌ Putrescine [cytosol] + Ornithine [periplasm]. Putrescine/ornithine antiporter (periplasm), no gene assigned.
- ATP [cytosol] + H2O [cytosol] + L-Carnitine [periplasm] → ADP [cytosol] + L-Carnitine [cytosol] + H+ [cytosol] + Phosphate [cytosol]. L-carnitine transport via ABC system (periplasm), no gene assigned.
- L-Carnitine [periplasm] + H+ [periplasm] ⇌ L-Carnitine [cytosol] + H+ [cytosol]. L-carnitine outward transport (H+ antiport), encoded by WP_064125393.1.
- ATP [cytosol] + H2O [cytosol] + D-Carnitine [periplasm] → ADP [cytosol] + D-Carnitine [cytosol] + H+ [cytosol] + Phosphate [cytosol]. D-carnitine transport via ABC system (periplasm), no gene assigned.
- D-Carnitine [periplasm] + H+ [periplasm] ⇌ D-Carnitine [cytosol] + H+ [cytosol]. D-carnitine outward transport (H+ antiport), encoded by WP_064125393.1.
- ATP [cytosol] + H2O [cytosol] + Crotonobetaine [periplasm] → ADP [cytosol] + Crotonobetaine [cytosol] + H+ [cytosol] + Phosphate [cytosol]. Crotonobetaine transport via ABC system (periplasm), no gene assigned.
- Crotonobetaine [periplasm] + H+ [periplasm] ⇌ Crotonobetaine [cytosol] + H+ [cytosol]. Cronobetaine outward transport (H+ antiport), encoded by WP_064125393.1.
- Fe2+ [cytosol] + H+ [periplasm] + Potassium [periplasm] → H+ [cytosol] + Potassium [cytosol] + Fe2+ [periplasm]. Iron(II) transport out via antiport (periplasm), no gene assigned.
- ATP [cytosol] + Enterochelin [cytosol] + H2O [cytosol] → ADP [cytosol] + H+ [cytosol] + Phosphate [cytosol] + Enterochelin [periplasm]. Enterochelin transport2 via ABC system periplasm, encoded by WP_064125080.1.
- Glycine betaine [periplasm] + H+ [periplasm] → Glycine betaine [cytosol] + H+ [cytosol]. Glycine betaine transport via proton symport (periplasm), encoded by WP_064125393.1.
- Glycerol [cytosol] ⇌ Glycerol [periplasm]. Glycerol transport via channel (periplasm), spontaneous (no gene).
- H2O [periplasm] ⇌ H2O [cytosol]. H2O transport via diffusion (periplasm), spontaneous (no gene).
- ATP [cytosol] + H2O [cytosol] + 1,2-didodecanoyl-sn-glycerol 3-phosphate [cytosol] → ADP [cytosol] + H+ [cytosol] + Phosphate [cytosol] + 1,2-didodecanoyl-sn-glycerol 3-phosphate [periplasm]. Phosphatidate transport via ABC system (n-C12:0, periplasm), encoded by WP_064124791.1 or WP_064125219.1.
- ATP [cytosol] + H2O [cytosol] + 1,2-ditetradecanoyl-sn-glycerol 3-phosphate [cytosol] → ADP [cytosol] + H+ [cytosol] + Phosphate [cytosol] + 1,2-ditetradecanoyl-sn-glycerol 3-phosphate [periplasm]. Phosphatidate transport via ABC system (n-C14:0, periplasm), encoded by WP_064124791.1 or WP_064125219.1.
- ATP [cytosol] + H2O [cytosol] + 1,2-ditetradec-7-enoyl-sn-glycerol 3-phosphate [cytosol] → ADP [cytosol] + H+ [cytosol] + Phosphate [cytosol] + 1,2-ditetradec-7-enoyl-sn-glycerol 3-phosphate [periplasm]. Phosphatidate transport via ABC system (n-C14:1, periplasm), encoded by WP_064124791.1 or WP_064125219.1.
- ATP [cytosol] + H2O [cytosol] + 1,2-dihexadecanoyl-sn-glycerol 3-phosphate [cytosol] → ADP [cytosol] + H+ [cytosol] + Phosphate [cytosol] + 1,2-dihexadecanoyl-sn-glycerol 3-phosphate [periplasm]. Phosphatidate transport via ABC system (n-C16:0, periplasm), encoded by WP_064124791.1 or WP_064125219.1.
- ATP [cytosol] + H2O [cytosol] + 1,2-dihexadec-9-enoyl-sn-glycerol 3-phosphate [cytosol] → ADP [cytosol] + H+ [cytosol] + Phosphate [cytosol] + 1,2-dihexadec-9-enoyl-sn-glycerol 3-phosphate [periplasm]. Phosphatidate transport via ABC system (n-C16:1, periplasm), encoded by WP_064124791.1 or WP_064125219.1.
- ATP [cytosol] + H2O [cytosol] + 1,2-dioctadecanoyl-sn-glycerol 3-phosphate [cytosol] → ADP [cytosol] + H+ [cytosol] + Phosphate [cytosol] + 1,2-dioctadecanoyl-sn-glycerol 3-phosphate [periplasm]. Phosphatidate transport via ABC system (n-C18:0, periplasm), encoded by WP_064124791.1 or WP_064125219.1.
- ATP [cytosol] + H2O [cytosol] + 1,2-dioctadec-11-enoyl-sn-glycerol 3-phosphate [cytosol] → ADP [cytosol] + H+ [cytosol] + Phosphate [cytosol] + 1,2-dioctadec-11-enoyl-sn-glycerol 3-phosphate [periplasm]. Phosphatidate transport via ABC system (n-C18:1, periplasm), encoded by WP_064124791.1 or WP_064125219.1.
- ATP [cytosol] + H2O [cytosol] + Phosphatidylethanolamine (didodecanoyl, n-C12:0) [cytosol] → ADP [cytosol] + H+ [cytosol] + Phosphate [cytosol] + Phosphatidylethanolamine (didodecanoyl, n-C12:0) [periplasm]. Phosphatidylethanolamine transport via ABC system (n-C12:0, periplasm), encoded by WP_064124791.1 or WP_064125219.1.
- ATP [cytosol] + H2O [cytosol] + Phosphatidylethanolamine (ditetradecanoyl, n-C14:0) [cytosol] → ADP [cytosol] + H+ [cytosol] + Phosphate [cytosol] + Phosphatidylethanolamine (ditetradecanoyl, n-C14:0) [periplasm]. Phosphatidylethanolamine transport via ABC system (n-C14:0, periplasm), encoded by WP_064124791.1 or WP_064125219.1.
- ATP [cytosol] + H2O [cytosol] + Phosphatidylethanolamine (dihexadecanoyl, n-C16:0) [cytosol] → ADP [cytosol] + H+ [cytosol] + Phosphate [cytosol] + Phosphatidylethanolamine (dihexadecanoyl, n-C16:0) [periplasm]. Phosphatidylethanolamine transport via ABC system (n-C16:0, periplasm), encoded by WP_064124791.1 or WP_064125219.1.
- ATP [cytosol] + H2O [cytosol] + Phosphatidylethanolamine (dioctadecanoyl, n-C18:0) [cytosol] → ADP [cytosol] + H+ [cytosol] + Phosphate [cytosol] + Phosphatidylethanolamine (dioctadecanoyl, n-C18:0) [periplasm]. Phosphatidylethanolamine transport via ABC system (n-C18:0, periplasm), encoded by WP_064124791.1 or WP_064125219.1.
- ATP [cytosol] + H2O [cytosol] + Phosphatidylethanolamine (dioctadec-11-enoyl, n-C18:1) [cytosol] → ADP [cytosol] + H+ [cytosol] + Phosphate [cytosol] + Phosphatidylethanolamine (dioctadec-11-enoyl, n-C18:1) [periplasm]. Phosphatidylethanolamine transport via ABC system (n-C18:1, periplasm), encoded by WP_064124791.1 or WP_064125219.1.
- ATP [cytosol] + H2O [cytosol] + Phosphatidylglycerol (didodecanoyl, n-C12:0) [cytosol] → ADP [cytosol] + H+ [cytosol] + Phosphate [cytosol] + Phosphatidylglycerol (didodecanoyl, n-C12:0) [periplasm]. Phosphatidylglycerol transport via ABC system (n-C12:0, periplasm), encoded by WP_064124791.1 or WP_064125219.1.
- ATP [cytosol] + H2O [cytosol] + Phosphatidylglycerol (ditetradecanoyl, n-C14:0) [cytosol] → ADP [cytosol] + H+ [cytosol] + Phosphate [cytosol] + Phosphatidylglycerol (ditetradecanoyl, n-C14:0) [periplasm]. Phosphatidylglycerol transport via ABC system (n-C14:0, periplasm), encoded by WP_064124791.1 or WP_064125219.1.
- ATP [cytosol] + H2O [cytosol] + Phosphatidylglycerol (ditetradec-7-enoyl, n-C14:1) [cytosol] → ADP [cytosol] + H+ [cytosol] + Phosphate [cytosol] + Phosphatidylglycerol (ditetradec-7-enoyl, n-C14:1) [periplasm]. Phosphatidylglycerol transport via ABC system (n-C14:1, periplasm), encoded by WP_064124791.1 or WP_064125219.1.
- ATP [cytosol] + H2O [cytosol] + Phosphatidylglycerol (dihexadecanoyl, n-C16:0) [cytosol] → ADP [cytosol] + H+ [cytosol] + Phosphate [cytosol] + Phosphatidylglycerol (dihexadecanoyl, n-C16:0) [periplasm]. Phosphatidylglycerol transport via ABC system (n-C16:0, periplasm), encoded by WP_064124791.1 or WP_064125219.1.
- ATP [cytosol] + H2O [cytosol] + Phosphatidylglycerol (dihexadec-9-enoyl, n-C16:1) [cytosol] → ADP [cytosol] + H+ [cytosol] + Phosphate [cytosol] + Phosphatidylglycerol (dihexadec-9-enoyl, n-C16:1) [periplasm]. Phosphatidylglycerol transport via ABC system (n-C16:1, periplasm), encoded by WP_064124791.1 or WP_064125219.1.
- ATP [cytosol] + H2O [cytosol] + Phosphatidylglycerol (dioctadecanoyl, n-C18:0) [cytosol] → ADP [cytosol] + H+ [cytosol] + Phosphate [cytosol] + Phosphatidylglycerol (dioctadecanoyl, n-C18:0) [periplasm]. Phosphatidylglycerol transport via ABC system (n-C18:0, periplasm), encoded by WP_064124791.1 or WP_064125219.1.
- ATP [cytosol] + H2O [cytosol] + Phosphatidylglycerol (dioctadec-11-enoyl, n-C18:1) [cytosol] → ADP [cytosol] + H+ [cytosol] + Phosphate [cytosol] + Phosphatidylglycerol (dioctadec-11-enoyl, n-C18:1) [periplasm]. Phosphatidylglycerol transport via ABC system (n-C18:1, periplasm), encoded by WP_064124791.1 or WP_064125219.1.
- ATP [cytosol] + H2O [cytosol] + Phosphatidylglycerophosphate (didodecanoyl, n-C12:0) [cytosol] → ADP [cytosol] + H+ [cytosol] + Phosphate [cytosol] + Phosphatidylglycerophosphate (didodecanoyl, n-C12:0) [periplasm]. Phosphatidylglycerophosphate transport via ABC system (n-C12:0, periplasm), encoded by WP_064124791.1 or WP_064125219.1.
- ATP [cytosol] + H2O [cytosol] + Phosphatidylglycerophosphate (ditetradecanoyl, n-C14:0) [cytosol] → ADP [cytosol] + H+ [cytosol] + Phosphate [cytosol] + Phosphatidylglycerophosphate (ditetradecanoyl, n-C14:0) [periplasm]. Phosphatidylglycerophosphate transport via ABC system (n-C14:0, periplasm), encoded by WP_064124791.1 or WP_064125219.1.
- ATP [cytosol] + H2O [cytosol] + Phosphatidylglycerophosphate (ditetradec-7-enoyl, n-C14:1) [cytosol] → ADP [cytosol] + H+ [cytosol] + Phosphate [cytosol] + Phosphatidylglycerophosphate (ditetradec-7-enoyl, n-C14:1) [periplasm]. Phosphatidylglycerophosphate transport via ABC system (n-C14:1, periplasm), encoded by WP_064124791.1 or WP_064125219.1.
- ATP [cytosol] + H2O [cytosol] + Phosphatidylglycerophosphate (dihexadecanoyl, n-C16:0) [cytosol] → ADP [cytosol] + H+ [cytosol] + Phosphate [cytosol] + Phosphatidylglycerophosphate (dihexadecanoyl, n-C16:0) [periplasm]. Phosphatidylglycerophosphate transport via ABC system (n-C16:0, periplasm), encoded by WP_064124791.1 or WP_064125219.1.
- ATP [cytosol] + H2O [cytosol] + Phosphatidylglycerophosphate (dihexadec-9-enoyl, n-C16:1) [cytosol] → ADP [cytosol] + H+ [cytosol] + Phosphate [cytosol] + Phosphatidylglycerophosphate (dihexadec-9-enoyl, n-C16:1) [periplasm]. Phosphatidylglycerophosphate transport via ABC system (n-C16:1, periplasm), encoded by WP_064124791.1 or WP_064125219.1.
- ATP [cytosol] + H2O [cytosol] + Phosphatidylglycerophosphate (dioctadecanoyl, n-C18:0) [cytosol] → ADP [cytosol] + H+ [cytosol] + Phosphate [cytosol] + Phosphatidylglycerophosphate (dioctadecanoyl, n-C18:0) [periplasm]. Phosphatidylglycerophosphate transport via ABC system (n-C18:0, periplasm), encoded by WP_064124791.1 or WP_064125219.1.
- ATP [cytosol] + H2O [cytosol] + Phosphatidylglycerophosphate (dioctadec-11-enoyl, n-C18:1) [cytosol] → ADP [cytosol] + H+ [cytosol] + Phosphate [cytosol] + Phosphatidylglycerophosphate (dioctadec-11-enoyl, n-C18:1) [periplasm]. Phosphatidylglycerophosphate transport via ABC system (n-C18:1, periplasm), encoded by WP_064124791.1 or WP_064125219.1.
- 3 Sodium [periplasm] + Phosphate [periplasm] → 3 Sodium [cytosol] + Phosphate [cytosol]. Phosphate transport in via three Na+ symporter (periplasm), no gene assigned.
- H+ [periplasm] + L-Proline [periplasm] ⇌ H+ [cytosol] + L-Proline [cytosol]. L-proline reversible transport via proton symport (periplasm), encoded by WP_064125393.1.
- ATP [cytosol] + H2O [cytosol] + Salmochelin-S4 [cytosol] → ADP [cytosol] + H+ [cytosol] + Phosphate [cytosol] + Salmochelin-S4 [periplasm]. Salmochelin S4 transport via ABC system periplasm, encoded by WP_064125080.1.
- H+ [periplasm] + L-Tryptophan [periplasm] ⇌ H+ [cytosol] + L-Tryptophan [cytosol]. L-tryptophan reversible transport via proton symport (periplasm), no gene assigned.
- H+ [periplasm] + 4-Hydroxybenzoate [periplasm] ⇌ 4-Hydroxybenzoate [cytosol] + H+ [cytosol]. UHBZ1t LPAREN pp RPAREN, no gene assigned.

Genes: WP_064125393.1, WP_064125558.1, WP_064125080.1, WP_064124791.1, WP_064125219.1

Subsystem: Transport, Inner Membrane